# Fatty acid metabolism - Prosthecochloris sp. GSB1
KEGG pathway pros01212
Organism: Prosthecochloris sp. GSB1 (Prokaryotes > Bacteria > Chlorobiota > Prosthecochloris)
The steps and any description are KEGG's general ones. This genome's genes are matched to them by orthology.
Class: Pathway map

Fatty acid biosynthesis, elongation (module M00083, complete in this genome):
1. Acetyl-[acyl-carrier protein] + Malonyl-[acyl-carrier protein] => Acetoacetyl-[acp]. Acetyl-[acyl-carrier protein] + Malonyl-[acyl-carrier protein] <=> Acetoacetyl-[acp] + CO2 + Acyl-carrier protein (R04355, EC 2.3.1.179). Catalysed by 3-oxoacyl-[acyl-carrier-protein] synthase II: fabF (CHL67_00850).
2. Acetoacetyl-[acp] => (3R)-3-Hydroxybutanoyl-[acyl-carrier protein]. (3R)-3-Hydroxybutanoyl-[acyl-carrier protein] + NADP+ <=> Acetoacetyl-[acp] + NADPH + H+ (R04533, EC 1.1.1.100). Catalysed by 3-oxoacyl-[acyl-carrier protein] reductase: CHL67_00860.
3. (3R)-3-Hydroxybutanoyl-[acyl-carrier protein] => But-2-enoyl-[acyl-carrier protein]. (3R)-3-Hydroxybutanoyl-[acyl-carrier protein] <=> But-2-enoyl-[acyl-carrier protein] + H2O (R04428, EC 4.2.1.59). Catalysed by UDP-3-O-[3-hydroxymyristoyl] N-acetylglucosamine deacetylase / 3-hydroxyacyl-[acyl-carrier-protein] dehydratase: CHL67_09185.
4. But-2-enoyl-[acyl-carrier protein] => Butyryl-[acp]. Butyryl-[acp] + NAD+ <=> But-2-enoyl-[acyl-carrier protein] + NADH + H+ (R04429, EC 1.3.1.9). Catalysed by enoyl-[acyl-carrier protein] reductase I: CHL67_03100. Alternatively: Butyryl-[acp] + NADP+ <=> But-2-enoyl-[acyl-carrier protein] + NADPH + H+ (R04430, EC 1.3.1.10). Catalysed by enoyl-[acyl-carrier protein] reductase I: CHL67_03100.
5. Butyryl-[acp] + Malonyl-[acyl-carrier protein] => 3-Oxohexanoyl-[acp]. Butyryl-[acp] + Malonyl-[acyl-carrier protein] <=> 3-Oxohexanoyl-[acp] + CO2 + Acyl-carrier protein (R04952, EC 2.3.1.179). Catalysed by 3-oxoacyl-[acyl-carrier-protein] synthase II: fabF.
6. 3-Oxohexanoyl-[acp] => (3R)-3-Hydroxyhexanoyl-[acyl-carrier protein]. (3R)-3-Hydroxyhexanoyl-[acyl-carrier protein] + NADP+ <=> 3-Oxohexanoyl-[acp] + NADPH + H+ (R04953, EC 1.1.1.100). Catalysed by 3-oxoacyl-[acyl-carrier protein] reductase: CHL67_00860.
7. (3R)-3-Hydroxyhexanoyl-[acyl-carrier protein] => trans-Hex-2-enoyl-[acp]. (3R)-3-Hydroxyhexanoyl-[acyl-carrier protein] <=> trans-Hex-2-enoyl-[acp] + H2O (R04954, EC 4.2.1.59). Catalysed by UDP-3-O-[3-hydroxymyristoyl] N-acetylglucosamine deacetylase / 3-hydroxyacyl-[acyl-carrier-protein] dehydratase: CHL67_09185.
8. trans-Hex-2-enoyl-[acp] => Hexanoyl-[acp]. Hexanoyl-[acp] + NAD+ <=> trans-Hex-2-enoyl-[acp] + NADH + H+ (R04955, EC 1.3.1.9). Catalysed by enoyl-[acyl-carrier protein] reductase I: CHL67_03100. Alternatively: Hexanoyl-[acp] + NADP+ <=> trans-Hex-2-enoyl-[acp] + NADPH + H+ (R04956, EC 1.3.1.10). Catalysed by enoyl-[acyl-carrier protein] reductase I: CHL67_03100.
9. Hexanoyl-[acp] + Malonyl-[acyl-carrier protein] => 3-Oxooctanoyl-[acp]. Hexanoyl-[acp] + Malonyl-[acyl-carrier protein] <=> 3-Oxooctanoyl-[acp] + CO2 + Acyl-carrier protein (R04957, EC 2.3.1.179). Catalysed by 3-oxoacyl-[acyl-carrier-protein] synthase II: fabF.
10. 3-Oxooctanoyl-[acp] => (3R)-3-Hydroxyoctanoyl-[acyl-carrier protein]. (3R)-3-Hydroxyoctanoyl-[acyl-carrier protein] + NADP+ <=> 3-Oxooctanoyl-[acp] + NADPH + H+ (R04536, EC 1.1.1.100). Catalysed by 3-oxoacyl-[acyl-carrier protein] reductase: CHL67_00860.
11. (3R)-3-Hydroxyoctanoyl-[acyl-carrier protein] => trans-Oct-2-enoyl-[acp]. (3R)-3-Hydroxyoctanoyl-[acyl-carrier protein] <=> trans-Oct-2-enoyl-[acp] + H2O (R04537, EC 4.2.1.59). Catalysed by UDP-3-O-[3-hydroxymyristoyl] N-acetylglucosamine deacetylase / 3-hydroxyacyl-[acyl-carrier-protein] dehydratase: CHL67_09185.
12. trans-Oct-2-enoyl-[acp] => Octanoyl-[acp]. Octanoyl-[acp] + NAD+ <=> trans-Oct-2-enoyl-[acp] + NADH + H+ (R04958, EC 1.3.1.9). Catalysed by enoyl-[acyl-carrier protein] reductase I: CHL67_03100. Alternatively: Octanoyl-[acp] + NADP+ <=> trans-Oct-2-enoyl-[acp] + NADPH + H+ (R04959, EC 1.3.1.10). Catalysed by enoyl-[acyl-carrier protein] reductase I: CHL67_03100.
13. Octanoyl-[acp] + Malonyl-[acyl-carrier protein] => 3-Oxodecanoyl-[acp]. Octanoyl-[acp] + Malonyl-[acyl-carrier protein] <=> 3-Oxodecanoyl-[acp] + CO2 + Acyl-carrier protein (R04960, EC 2.3.1.179). Catalysed by 3-oxoacyl-[acyl-carrier-protein] synthase II: fabF.
14. 3-Oxodecanoyl-[acp] => (3R)-3-Hydroxydecanoyl-[acyl-carrier protein]. (3R)-3-Hydroxydecanoyl-[acyl-carrier protein] + NADP+ <=> 3-Oxodecanoyl-[acp] + NADPH (R04534, EC 1.1.1.100). Catalysed by 3-oxoacyl-[acyl-carrier protein] reductase: CHL67_00860.
15. (3R)-3-Hydroxydecanoyl-[acyl-carrier protein] => trans-Dec-2-enoyl-[acp]. (3R)-3-Hydroxydecanoyl-[acyl-carrier protein] <=> trans-Dec-2-enoyl-[acp] + H2O (R04535, EC 4.2.1.59). Catalysed by UDP-3-O-[3-hydroxymyristoyl] N-acetylglucosamine deacetylase / 3-hydroxyacyl-[acyl-carrier-protein] dehydratase: CHL67_09185.
16. trans-Dec-2-enoyl-[acp] => Decanoyl-[acp]. Decanoyl-[acp] + NAD+ <=> trans-Dec-2-enoyl-[acp] + NADH + H+ (R04961, EC 1.3.1.9). Catalysed by enoyl-[acyl-carrier protein] reductase I: CHL67_03100. Alternatively: Decanoyl-[acp] + NADP+ <=> trans-Dec-2-enoyl-[acp] + NADPH + H+ (R04962, EC 1.3.1.10). Catalysed by enoyl-[acyl-carrier protein] reductase I: CHL67_03100.
17. Decanoyl-[acp] + Malonyl-[acyl-carrier protein] => 3-Oxododecanoyl-[acp]. Decanoyl-[acp] + Malonyl-[acyl-carrier protein] <=> 3-Oxododecanoyl-[acp] + CO2 + Acyl-carrier protein (R04963, EC 2.3.1.179). Catalysed by 3-oxoacyl-[acyl-carrier-protein] synthase II: fabF.
18. 3-Oxododecanoyl-[acp] => (3R)-3-Hydroxydodecanoyl-[acyl-carrier protein]. (3R)-3-Hydroxydodecanoyl-[acyl-carrier protein] + NADP+ <=> 3-Oxododecanoyl-[acp] + NADPH + H+ (R04964, EC 1.1.1.100). Catalysed by 3-oxoacyl-[acyl-carrier protein] reductase: CHL67_00860.
19. (3R)-3-Hydroxydodecanoyl-[acyl-carrier protein] => trans-Dodec-2-enoyl-[acp]. (3R)-3-Hydroxydodecanoyl-[acyl-carrier protein] <=> trans-Dodec-2-enoyl-[acp] + H2O (R04965, EC 4.2.1.59). Catalysed by UDP-3-O-[3-hydroxymyristoyl] N-acetylglucosamine deacetylase / 3-hydroxyacyl-[acyl-carrier-protein] dehydratase: CHL67_09185.
20. trans-Dodec-2-enoyl-[acp] => Dodecanoyl-[acyl-carrier protein]. Dodecanoyl-[acyl-carrier protein] + NAD+ <=> trans-Dodec-2-enoyl-[acp] + NADH + H+ (R04724, EC 1.3.1.9). Catalysed by enoyl-[acyl-carrier protein] reductase I: CHL67_03100. Alternatively: Dodecanoyl-[acyl-carrier protein] + NADP+ <=> trans-Dodec-2-enoyl-[acp] + NADPH + H+ (R04725, EC 1.3.1.10). Catalysed by enoyl-[acyl-carrier protein] reductase I: CHL67_03100.
21. Dodecanoyl-[acyl-carrier protein] + Malonyl-[acyl-carrier protein] => 3-Oxotetradecanoyl-[acp]. Dodecanoyl-[acyl-carrier protein] + Malonyl-[acyl-carrier protein] <=> 3-Oxotetradecanoyl-[acp] + CO2 + Acyl-carrier protein (R04726, EC 2.3.1.179). Catalysed by 3-oxoacyl-[acyl-carrier-protein] synthase II: fabF.
22. 3-Oxotetradecanoyl-[acp] => (3R)-3-Hydroxytetradecanoyl-[acyl-carrier protein]. (3R)-3-Hydroxytetradecanoyl-[acyl-carrier protein] + NADP+ <=> 3-Oxotetradecanoyl-[acp] + NADPH + H+ (R04566, EC 1.1.1.100). Catalysed by 3-oxoacyl-[acyl-carrier protein] reductase: CHL67_00860.
23. (3R)-3-Hydroxytetradecanoyl-[acyl-carrier protein] => trans-Tetradec-2-enoyl-[acp]. (3R)-3-Hydroxytetradecanoyl-[acyl-carrier protein] <=> trans-Tetradec-2-enoyl-[acp] + H2O (R04568, EC 4.2.1.59). Catalysed by UDP-3-O-[3-hydroxymyristoyl] N-acetylglucosamine deacetylase / 3-hydroxyacyl-[acyl-carrier-protein] dehydratase: CHL67_09185.
24. trans-Tetradec-2-enoyl-[acp] => Tetradecanoyl-[acp]. Tetradecanoyl-[acp] + NAD+ <=> trans-Tetradec-2-enoyl-[acp] + NADH + H+ (R04966, EC 1.3.1.9). Catalysed by enoyl-[acyl-carrier protein] reductase I: CHL67_03100. Alternatively: Tetradecanoyl-[acp] + NADP+ <=> trans-Tetradec-2-enoyl-[acp] + NADPH + H+ (R04967, EC 1.3.1.10). Catalysed by enoyl-[acyl-carrier protein] reductase I: CHL67_03100.
25. Tetradecanoyl-[acp] + Malonyl-[acyl-carrier protein] => 3-Oxohexadecanoyl-[acp]. Tetradecanoyl-[acp] + Malonyl-[acyl-carrier protein] <=> 3-Oxohexadecanoyl-[acp] + CO2 + Acyl-carrier protein (R04968, EC 2.3.1.179). Catalysed by 3-oxoacyl-[acyl-carrier-protein] synthase II: fabF.
26. 3-Oxohexadecanoyl-[acp] => (3R)-3-Hydroxypalmitoyl-[acyl-carrier protein]. (3R)-3-Hydroxypalmitoyl-[acyl-carrier protein] + NADP+ <=> 3-Oxohexadecanoyl-[acp] + NADPH + H+ (R04543, EC 1.1.1.100). Catalysed by 3-oxoacyl-[acyl-carrier protein] reductase: CHL67_00860.
27. (3R)-3-Hydroxypalmitoyl-[acyl-carrier protein] => trans-Hexadec-2-enoyl-[acp]. (3R)-3-Hydroxypalmitoyl-[acyl-carrier protein] <=> trans-Hexadec-2-enoyl-[acp] + H2O (R04544, EC 4.2.1.59). Catalysed by UDP-3-O-[3-hydroxymyristoyl] N-acetylglucosamine deacetylase / 3-hydroxyacyl-[acyl-carrier-protein] dehydratase: CHL67_09185.
28. trans-Hexadec-2-enoyl-[acp] => Hexadecanoyl-[acp]. Hexadecanoyl-[acp] + NAD+ <=> trans-Hexadec-2-enoyl-[acp] + NADH + H+ (R04969, EC 1.3.1.9). Catalysed by enoyl-[acyl-carrier protein] reductase I: CHL67_03100. Alternatively: Hexadecanoyl-[acp] + NADP+ <=> trans-Hexadec-2-enoyl-[acp] + NADPH + H+ (R04970, EC 1.3.1.10). Catalysed by enoyl-[acyl-carrier protein] reductase I: CHL67_03100.

Fatty acid biosynthesis, initiation (module M00082, complete in this genome):
1. Acetyl-CoA => Malonyl-CoA. ATP + Acetyl-CoA + HCO3- <=> ADP + Orthophosphate + Malonyl-CoA (R00742, EC 6.4.1.2). Catalysed by acetyl-CoA carboxylase, biotin carboxylase subunit: accC (CHL67_01495), CHL67_05775; acetyl-CoA carboxylase carboxyl transferase subunit alpha: CHL67_01515; acetyl-CoA carboxylase carboxyl transferase subunit beta: CHL67_09790; acetyl-CoA carboxylase biotin carboxyl carrier protein: accB (CHL67_01500).
2. Malonyl-CoA => Malonyl-[acyl-carrier protein]. Malonyl-CoA + Acyl-carrier protein <=> CoA + Malonyl-[acyl-carrier protein] (R01626, EC 2.3.1.39). Catalysed by [acyl-carrier-protein] S-malonyltransferase: fabD (CHL67_00865).
3. From the substrate of step 1: Acetyl-CoA => Acetyl-[acyl-carrier protein]. Reaction R01624. No gene is listed for this step.
4. Acetyl-[acyl-carrier protein] + Malonyl-[acyl-carrier protein] => Acetoacetyl-[acp]. Reaction R04355 (fabF), as in step 1 of module M00083.
- Alternative to steps 3-4: Acetyl-CoA + Malonyl-[acyl-carrier protein] => Acetoacetyl-[acp]. Acetyl-CoA + Malonyl-[acyl-carrier protein] <=> Acetoacetyl-[acp] + CoA + CO2 (R10707, EC 2.3.1.180). Catalysed by 3-oxoacyl-[acyl-carrier-protein] synthase III: CHL67_00870.

Further reactions:
- Hexadecanoic acid => Palmitoyl-CoA. ATP + Hexadecanoic acid + CoA <=> AMP + Palmitoyl-CoA + Diphosphate (R01280, EC 6.2.1.3). Catalysed by long-chain-fatty-acid---CoA ligase: CHL67_02610, CHL67_05720, CHL67_06275.
- Hexadecanoyl-[acp] => 3-Oxostearoyl-[acp]. Hexadecanoyl-[acp] + Malonyl-[acyl-carrier protein] <=> 3-Oxostearoyl-[acp] + Acyl-carrier protein + CO2 (R07762, EC 2.3.1.179). Catalysed by 3-oxoacyl-[acyl-carrier-protein] synthase II: fabF.
- 3-Oxostearoyl-[acp] => (3R)-3-Hydroxyoctadecanoyl-[acyl-carrier protein]. 3-Oxostearoyl-[acp] + NADPH + H+ <=> (3R)-3-Hydroxyoctadecanoyl-[acyl-carrier protein] + NADP+ (R07763, EC 1.1.1.100). Catalysed by 3-oxoacyl-[acyl-carrier protein] reductase: CHL67_00860.
- (2E)-Octadecenoyl-[acp] => Octadecanoyl-[acyl-carrier protein]. (2E)-Octadecenoyl-[acp] + NADH + H+ <=> Octadecanoyl-[acyl-carrier protein] + NAD+ (R07765, EC 1.3.1.9). Catalysed by enoyl-[acyl-carrier protein] reductase I: CHL67_03100.

Modules complete in this genome:
- beta-Oxidation, acyl-CoA synthesis (M00086)
- Fatty acid biosynthesis, initiation (M00082)
- Fatty acid biosynthesis, elongation (M00083)
